One subsystem of SRR9206431.asm1 (Gibbons-Lab/2021_microbiome_course_data), a genome-scale metabolic model of an organism or community that the file does not name: 17 reactions and 16 genes.
The model file names no subsystems; reactions are grouped by the subsystem or pathway that their identifiers have in BiGG, VMH, KEGG or MetaCyc, so a group may be only a fragment of its pathway.

- Acetaldehyde + Acetyl-CoA + H+ + Nicotinamide adenine dinucleotide - reduced ⇌ S-acetoin + Coenzyme A + Nicotinamide adenine dinucleotide in the cytosol. AAAN, encoded by k141_113_222 and k141_66_87.
- Butanol + Nicotinamide adenine dinucleotide phosphate → Butanal + H+ + Nicotinamide adenine dinucleotide phosphate - reduced in the cytosol. Alcohol dehydrogenase (butanol) NADP depnedent (EC 1.1.1.-, 1.1.1.1, 1.1.1.188, 1.1.1.2, 1.1.1.21), encoded by k141_64_8.
- Butanal + H+ + Nicotinamide adenine dinucleotide - reduced ⇌ 1-Butanol + Nicotinamide adenine dinucleotide in the cytosol. Butanol synthase (EC 1.1.1.-), encoded by k141_13_54 or k141_62_49 or k141_64_8 or k141_95_54.
- Butanal + H+ + Nicotinamide adenine dinucleotide phosphate - reduced → 1-Butanol + Nicotinamide adenine dinucleotide phosphate in the cytosol. Butanol synthase (NADPH) (EC 1.1.1.-, 1.1.1.1, 1.1.1.188, 1.1.1.2, 1.1.1.21), encoded by k141_64_8.
- (R)-3-Hydroxybutanoate + Nicotinamide adenine dinucleotide ⇌ Acetoacetate + H+ + Nicotinamide adenine dinucleotide - reduced in the cytosol. 3-HYDROXYBUTYRATE-DEHYDROGENASE-RXN (EC 1.1.1.30), encoded by k141_81_27 or k141_95_37.
- R R 2 3 Butanediol + Nicotinamide adenine dinucleotide ⇌ R Acetoin + H+ + Nicotinamide adenine dinucleotide - reduced in the cytosol. R R  butanediol dehydrogenase (EC 1.1.1.4), encoded by k141_62_65 or k141_81_27.
- R Acetoin + Nicotinamide adenine dinucleotide → Diacetyl + H+ + Nicotinamide adenine dinucleotide - reduced in the cytosol. Acetoin dehydrogenase (EC 1.1.1.303), encoded by k141_81_27.
- Diacetyl + Nicotinamide adenine dinucleotide - reduced + H+ → R Acetoin + Nicotinamide adenine dinucleotide in the cytosol. ACTD_1, encoded by k141_64_4.
- R Acetoin + Nicotinamide adenine dinucleotide phosphate → Diacetyl + H+ + Nicotinamide adenine dinucleotide phosphate - reduced in the cytosol. Acetoin dehydrogenase, encoded by k141_81_27.
- Diacetyl + Nicotinamide adenine dinucleotide - reduced + H+ → S-acetoin + Nicotinamide adenine dinucleotide in the cytosol. SAOR, encoded by k141_64_4.
- ATP + Butyrate (n-C4:0) ⇌ ADP + Butanoyl phosphate in the cytosol. Butyrate kinase (EC 2.7.2.7), encoded by k141_105_29.
- Butanoyl-CoA + Phosphate ⇌ Butanoyl phosphate + Coenzyme A in the cytosol. Phosphate butyryltransferase (EC 2.3.1.19), encoded by k141_105_30 or k141_64_56.
- CO2 + H2O ⇌ H+ + Bicarbonate in the cytosol. HCO3 equilibration reaction (EC 4.2.1.1), encoded by k141_113_216 or k141_43_22 (can also be spontaneous).
- Crotonoyl-CoA + H+ + Nicotinamide adenine dinucleotide phosphate - reduced → Butanoyl-CoA + Nicotinamide adenine dinucleotide phosphate in the cytosol. T2ECR, encoded by k141_43_90.
- Butanoyl-CoA + H+ + Nicotinamide adenine dinucleotide phosphate - reduced → Butanal + Coenzyme A + Nicotinamide adenine dinucleotide phosphate in the cytosol. BNOCA, encoded by k141_64_8.
- Butanoyl-CoA + H+ + Nicotinamide adenine dinucleotide - reduced → Butanal + Coenzyme A + Nicotinamide adenine dinucleotide in the cytosol. Butyryl-coA reductase (NADH) (EC 1.2.1.10, 1.2.1.57, 1.2.1.87), encoded by k141_64_8.
- 4 H+ + Vinylacetyl-CoA ⇌ Crotonyl-CoA in the cytosol. VACOAI_2, no gene assigned.

Subsystem: Butanoate metabolism